Organism: Rattus norvegicus
Category: Metabolic
Propagated by homology from PW024018

Description
A triglyceride (TG, triacylglycerol, TAG, or triacylglyceride) is an ester derived from glycerol and three fatty acids. Triglycerides are the main constituents of body fat in humans and other animals, as well as vegetable fat. They are also present in the blood to enable the bidirectional transference of adipose fat and blood glucose from the liver, and are a major component of human skin oils. (Wikipedia) De novo biosynthesis of triglycerides is also known as the phosphatidic acid pathway, and it is mainly associated with the liver and adipose tissue. All membrane-localized enzymes are coloured dark green in the image. First, dihydroxyacetone phosphate (or glycerone phosphate) from glycolysis is used by the cytosolic enzyme glycerol-3-phosphate dehydrogenase [NAD(+)] to synthesize sn-glycerol 3-phosphate. Second, the mitochondrial outer membrane enzyme glycerol-3-phosphate acyltransferase esterifies an acyl-group to the sn-1 position of sn-glycerol 3-phosphate to form 1-acyl-sn-glycerol 3-phosphate (lysophosphatidic acid or LPA). The next three steps are localized to the endoplasmic reticulum membrane. The enzyme 1-acyl-sn-glycerol-3-phosphate acyltransferase converts LPA into phosphatidic acid (1,2-diacyl-sn-glycerol 3-phosphate) by esterifying an acyl-group to the sn-2 position of the glycerol backbone. Next, magnesium-dependent phosphatidate phosphatase catalyzes the conversion of phosphatidic acid into diacylglycerol. Last, the enzyme diacylglycerol O-acyltransferase synthesizes triacylglycerol from diacylglycerol and a fatty acyl-CoA.

Proteins
Glycerol-3-phosphate dehydrogenase [NAD(+)], cytoplasmic (Gpd1, Q5I0F4)

Metabolites
cis-Vaccenoyl-CoA; Coenzyme A; DG(20:3(5Z,8Z,11Z)/18:1(11Z)/0:0); Dihydroxyacetone phosphate; Docosahexaenoyl-CoA; Glycerol 3-phosphate; Hydrogen Ion; LysoPA(20:3(5Z,8Z,11Z)/0:0); Meadoyl-CoA; NAD; NADH; PA(20:3(5Z,8Z,11Z)/18:1(11Z)); Phosphate; TG(20:3(5Z,8Z,11Z)/18:1(11Z)/22:6(4Z,7Z,10Z,13Z,16Z,19Z)); Water

Reactions among these elements
1. Dihydroxyacetone phosphate + NADH => Glycerol 3-phosphate + NAD; catalysed by Glycerol-3-phosphate dehydrogenase [NAD(+)], cytoplasmic
2. Meadoyl-CoA + Glycerol 3-phosphate => Coenzyme A + LysoPA(20:3(5Z,8Z,11Z)/0:0); catalysed by Glycerol-3-phosphate acyltransferase (Gpat2)
3. LysoPA(20:3(5Z,8Z,11Z)/0:0) + cis-Vaccenoyl-CoA => Coenzyme A + PA(20:3(5Z,8Z,11Z)/18:1(11Z)); catalysed by 1-Acyl-sn-glycerol-3-phosphate acyltransferase
4. PA(20:3(5Z,8Z,11Z)/18:1(11Z)) + Water => DG(20:3(5Z,8Z,11Z)/18:1(11Z)/0:0) + Phosphate; catalysed by Phosphatidate phosphatase
5. DG(20:3(5Z,8Z,11Z)/18:1(11Z)/0:0) + Docosahexaenoyl-CoA => TG(20:3(5Z,8Z,11Z)/18:1(11Z)/22:6(4Z,7Z,10Z,13Z,16Z,19Z)) + Coenzyme A; catalysed by Diacylglycerol O-acyltransferase

Pathway: De Novo Triacylglycerol Biosynthesis TG(20:3(5Z,8Z,11Z)/18:1(11Z)/22:6(4Z,7Z,10Z,13Z,16Z,19Z)) (PW173702)